A KEGG organism pathway
Organism: Hipposideros armiger (great roundleaf bat) (Eukaryotes > Animals > Mammals > Chiroptera) (part 1 of 3)
Projected from a reference pathway through KEGG orthologs, so not all of it need apply to this organism.

## Reaction sequence 1
1. Glycine <=> 5-Aminolevulinate. Succinyl-CoA + Glycine <=> 5-Aminolevulinate + CoA + CO2 (R00830, EC 2.3.1.37). Catalysed by 5-aminolevulinate synthase: ALAS1 (109375832), ALAS2 (109396960).
2. 5-Aminolevulinate <=> Porphobilinogen. 2 5-Aminolevulinate <=> Porphobilinogen + 2 H2O (R00036, EC 4.2.1.24). Catalysed by porphobilinogen synthase: ALAD (109379314).
3. Porphobilinogen <=> Hydroxymethylbilane. 4 Porphobilinogen + H2O <=> Hydroxymethylbilane + 4 Ammonia (R00084, EC 2.5.1.61). Catalysed by hydroxymethylbilane synthase: HMBS (109393879).
4. Hydroxymethylbilane <=> Uroporphyrinogen III. Hydroxymethylbilane <=> Uroporphyrinogen III + H2O (R03165, EC 4.2.1.75). Catalysed by uroporphyrinogen-III synthase: UROS (109389004).
5. Uroporphyrinogen III <=> Coproporphyrinogen III. Uroporphyrinogen III <=> Coproporphyrinogen III + 4 CO2 (R03197, EC 4.1.1.37). Catalysed by uroporphyrinogen decarboxylase: UROD (109375527).
6. Coproporphyrinogen III <=> Protoporphyrinogen IX. Coproporphyrinogen III + Oxygen <=> Protoporphyrinogen IX + 2 CO2 + 2 H2O (R03220, EC 1.3.3.3). Catalysed by coproporphyrinogen III oxidase: CPOX (109377046).
7. Protoporphyrinogen IX <=> Protoporphyrin. Protoporphyrinogen IX + 3 Oxygen <=> Protoporphyrin + 3 Hydrogen peroxide (R03222, EC 1.3.3.4). Catalysed by protoporphyrinogen/coproporphyrinogen III oxidase: PPOX (109376949).
8. Protoporphyrin <=> Heme. Protoporphyrin + Fe2+ <=> Heme + 2 H+ (R00310, EC 4.98.1.1). Catalysed by protoporphyrin/coproporphyrin ferrochelatase: FECH (109381750).

## Reaction sequence 2
1. Acetyl-CoA <=> Acetoacetyl-CoA. 2 Acetyl-CoA <=> CoA + Acetoacetyl-CoA (R00238, EC 2.3.1.16, 2.3.1.9). Catalysed by acetyl-CoA C-acetyltransferase: ACAT1 (109371557); acetyl-CoA acyltransferase 2: ACAA2 (109376904); acetyl-CoA acyltransferase: HADHB (109383145); acetyl-CoA acyltransferase 1: ACAA1 (109393490).
2. Acetoacetyl-CoA + Acetyl-CoA <=> (S)-3-Hydroxy-3-methylglutaryl-CoA. (S)-3-Hydroxy-3-methylglutaryl-CoA + CoA <=> Acetyl-CoA + H2O + Acetoacetyl-CoA (R01978, EC 2.3.3.10). Catalysed by hydroxymethylglutaryl-CoA synthase: HMGCS2 (109389862), HMGCS1 (109392860).
3. (S)-3-Hydroxy-3-methylglutaryl-CoA <=> (R)-Mevalonate. (R)-Mevalonate + CoA + 2 NADP+ <=> (S)-3-Hydroxy-3-methylglutaryl-CoA + 2 NADPH + 2 H+ (R02082, EC 1.1.1.34). Catalysed by hydroxymethylglutaryl-CoA reductase (NADPH): HMGCR (109381933).
4. (R)-Mevalonate <=> (R)-5-Phosphomevalonate. ATP + (R)-Mevalonate <=> ADP + (R)-5-Phosphomevalonate (R02245, EC 2.7.1.36). Catalysed by mevalonate kinase: MVK (109386215).
5. (R)-5-Phosphomevalonate <=> (R)-5-Diphosphomevalonate. ATP + (R)-5-Phosphomevalonate <=> ADP + (R)-5-Diphosphomevalonate (R03245, EC 2.7.4.2). Catalysed by phosphomevalonate kinase: PMVK (109393437).
6. (R)-5-Diphosphomevalonate <=> Isopentenyl diphosphate. ATP + (R)-5-Diphosphomevalonate <=> ADP + Orthophosphate + Isopentenyl diphosphate + CO2 (R01121, EC 4.1.1.33). Catalysed by diphosphomevalonate decarboxylase: MVD (109389183).
7. Isopentenyl diphosphate <=> Dimethylallyl diphosphate (R01123, EC 5.3.3.2). Catalysed by isopentenyl-diphosphate Delta-isomerase: IDI1 (109374227), 109387067.

## Reaction sequence 3
1. Dimethylallyl diphosphate + Isopentenyl diphosphate <=> Geranyl diphosphate. Dimethylallyl diphosphate + Isopentenyl diphosphate <=> Diphosphate + Geranyl diphosphate (R01658, EC 2.5.1.1). Catalysed by farnesyl diphosphate synthase: FDPS (109393390); geranylgeranyl diphosphate synthase, type III: GGPS1 (109387736).
2. Geranyl diphosphate + Isopentenyl diphosphate <=> trans,trans-Farnesyl diphosphate. Geranyl diphosphate + Isopentenyl diphosphate <=> Diphosphate + trans,trans-Farnesyl diphosphate (R02003, EC 2.5.1.10). Catalysed by farnesyl diphosphate synthase: FDPS; geranylgeranyl diphosphate synthase, type III: GGPS1.
3. trans,trans-Farnesyl diphosphate + Isopentenyl diphosphate <=> Geranylgeranyl diphosphate. trans,trans-Farnesyl diphosphate + Isopentenyl diphosphate <=> Diphosphate + Geranylgeranyl diphosphate (R02061, EC 2.5.1.29). Catalysed by geranylgeranyl diphosphate synthase, type III: GGPS1.

## Reaction sequence 4 (genes listed for only part of it)
1. trans,trans-Farnesyl diphosphate <=> Presqualene diphosphate. 2 trans,trans-Farnesyl diphosphate <=> Diphosphate + Presqualene diphosphate (R00702, EC 2.5.1.21). Catalysed by farnesyl-diphosphate farnesyltransferase: FDFT1 (109379549).
2. Presqualene diphosphate <=> Squalene. Presqualene diphosphate + NADPH + H+ <=> Diphosphate + Squalene + NADP+ (R02872, EC 2.5.1.21). Catalysed by farnesyl-diphosphate farnesyltransferase: FDFT1.
3. Squalene <=> (S)-2,3-Epoxysqualene. Squalene + Oxygen + [Reduced NADPH---hemoprotein reductase] <=> (S)-2,3-Epoxysqualene + [Oxidized NADPH---hemoprotein reductase] + H2O (R02874, EC 1.14.14.17). Catalysed by squalene monooxygenase: SQLE (109383232).
4. (S)-2,3-Epoxysqualene <=> Lanosterol (R03199, EC 5.4.99.7). Catalysed by lanosterol synthase: LSS (109373831).
5. Lanosterol <=> 4,4-Dimethyl-5alpha-cholesta-8,14,24-trien-3beta-ol. Lanosterol + 3 [Reduced NADPH---hemoprotein reductase] + 3 Oxygen <=> 4,4-Dimethyl-5alpha-cholesta-8,14,24-trien-3beta-ol + Formate + 3 [Oxidized NADPH---hemoprotein reductase] + 4 H2O (R05640, EC 1.14.14.154). Catalysed by sterol 14alpha-demethylase: CYP51A1 (109378118).
6. 4,4-Dimethyl-5alpha-cholesta-8,14,24-trien-3beta-ol <=> 14-Demethyllanosterol. 14-Demethyllanosterol + NADP+ <=> 4,4-Dimethyl-5alpha-cholesta-8,14,24-trien-3beta-ol + NADPH + H+ (R05639, EC 1.3.1.70). Catalysed by Delta14-sterol reductase: TM7SF2 (109384274); Delta14-sterol reductase (lamin-B receptor): LBR (109391472).
7. 14-Demethyllanosterol <=> 4alpha-Methylzymosterol-4-carboxylate. 14-Demethyllanosterol + 6 Ferrocytochrome b5 + 3 Oxygen + 6 H+ <=> 4alpha-Methylzymosterol-4-carboxylate + 6 Ferricytochrome b5 + 4 H2O (R07509, EC 1.14.18.9). Catalysed by methylsterol monooxygenase: MSMO1 (109386939).
8. 4alpha-Methylzymosterol-4-carboxylate <=> 3-Keto-4-methylzymosterol. 4alpha-Methylzymosterol-4-carboxylate + NADP+ <=> 3-Keto-4-methylzymosterol + NADPH + H+ + CO2 (R07494, EC 1.1.1.170). Catalysed by sterol-4alpha-carboxylate 3-dehydrogenase (decarboxylating): NSDHL (109394344).
9. 3-Keto-4-methylzymosterol <=> 4alpha-Methylzymosterol. 3-Keto-4-methylzymosterol + NADPH + H+ <=> 4alpha-Methylzymosterol + NADP+ (R07495, EC 1.1.1.270). Catalysed by 17beta-estradiol 17-dehydrogenase / 3beta-hydroxysteroid 3-dehydrogenase: HSD17B7 (109392309).
10. 4alpha-Methylzymosterol <=> 4alpha-Carboxy-5alpha-cholesta-8,24-dien-3beta-ol. 4alpha-Methylzymosterol + 6 Ferrocytochrome b5 + 3 Oxygen + 6 H+ <=> 4alpha-Carboxy-5alpha-cholesta-8,24-dien-3beta-ol + 6 Ferricytochrome b5 + 4 H2O (R12403, EC 1.14.18.9). Catalysed by methylsterol monooxygenase: MSMO1.
11. 4alpha-Carboxy-5alpha-cholesta-8,24-dien-3beta-ol <=> Zymosterone. 4alpha-Carboxy-5alpha-cholesta-8,24-dien-3beta-ol + NADP+ <=> Zymosterone + NADPH + H+ + CO2 (R12404, EC 1.1.1.170). Catalysed by sterol-4alpha-carboxylate 3-dehydrogenase (decarboxylating): NSDHL.
12. Zymosterone <=> Zymosterol. Zymosterone + NADPH + H+ <=> Zymosterol + NADP+ (R12405, EC 1.1.1.270). Catalysed by 17beta-estradiol 17-dehydrogenase / 3beta-hydroxysteroid 3-dehydrogenase: HSD17B7.
13. Zymosterol <=> Fecosterol. Reaction R04427. No gene is listed for this step.
14. Fecosterol => Episterol. Reaction R07497. No gene is listed for this step.
15. Episterol <=> 5-Dehydroepisterol. Episterol + 2 Ferrocytochrome b5 + Oxygen + 2 H+ <=> 5-Dehydroepisterol + 2 Ferricytochrome b5 + 2 H2O (R07491, EC 1.14.19.20). Catalysed by Delta7-sterol 5-desaturase: SC5D (109395291).
16. 5-Dehydroepisterol <=> Ergosta-5,7,22,24(28)-tetraen-3beta-ol. Reaction R07506. No gene is listed for this step.
17. Ergosta-5,7,22,24(28)-tetraen-3beta-ol <=> Ergosterol. Reaction R05641. No gene is listed for this step.
18. Ergosterol => Vitamin D2. Ergosterol + hn <=> Vitamin D2 (R03677). Non-enzymatic.

## Reaction sequence 5 (genes listed for only part of it)
1. D-Ribulose 1,5-bisphosphate <=> 2-Phosphoglycolate + 3-Phospho-D-glycerate. Reaction R03140. No gene is listed for this step.
2. 2-Phosphoglycolate <=> Glycolate. 2-Phosphoglycolate + H2O <=> Glycolate + Orthophosphate (R01334, EC 3.1.3.18). Catalysed by phosphoglycolate phosphatase: PGP (109385874).
3. Glycolate + Oxygen <=> Glyoxylate + Hydrogen peroxide (R00475, EC 1.1.3.15). Catalysed by (S)-2-hydroxy-acid oxidase: HAO1 (109383817), HAO2 (109389878).
4. Hydrogen peroxide <=> Oxygen. 2 Hydrogen peroxide <=> Oxygen + 2 H2O (R00009, EC 1.11.1.6). Catalysed by catalase: CAT (109381147).
5. From the product of step 3: Glyoxylate + L-Glutamate <=> 2-Oxoglutarate + Glycine. Glycine + 2-Oxoglutarate <=> Glyoxylate + L-Glutamate (R00372, EC 2.6.1.44). Catalysed by alanine-glyoxylate transaminase / (R)-3-amino-2-methylpropionate-pyruvate transaminase: AGXT2 (109385510); alanine-glyoxylate transaminase / serine-glyoxylate transaminase / serine-pyruvate transaminase: AGXT (109374113).
  Alternative to step 5: Glyoxylate => Glycine. L-Alanine + Glyoxylate <=> Pyruvate + Glycine (R00369, EC 2.6.1.44). Catalysed by alanine-glyoxylate transaminase / (R)-3-amino-2-methylpropionate-pyruvate transaminase: AGXT2; alanine-glyoxylate transaminase / serine-glyoxylate transaminase / serine-pyruvate transaminase: AGXT.
6. Glycine <=> L-Serine. 5,10-Methylenetetrahydrofolate + Glycine + H2O <=> Tetrahydrofolate + L-Serine (R00945, EC 2.1.2.1). Catalysed by glycine hydroxymethyltransferase: SHMT1 (109390332), SHMT2 (109390732).
7. L-Serine + Glyoxylate <=> Hydroxypyruvate + Glycine (R00588, EC 2.6.1.45). Catalysed by alanine-glyoxylate transaminase / serine-glyoxylate transaminase / serine-pyruvate transaminase: AGXT.
8. Hydroxypyruvate <=> D-Glycerate. D-Glycerate + NAD+ <=> Hydroxypyruvate + NADH + H+ (R01388, EC 1.1.1.81). Catalysed by glyoxylate/hydroxypyruvate reductase: GRHPR (109386378). Alternatively: D-Glycerate + NADP+ <=> Hydroxypyruvate + NADPH + H+ (R01392, EC 1.1.1.79, 1.1.1.81). Catalysed by glyoxylate/hydroxypyruvate reductase: GRHPR.
9. D-Glycerate <=> 3-Phospho-D-glycerate. Reaction R01514. No gene is listed for this step.
10. From the product of step 7: Glycine <=> Ammonia. Glycine + Tetrahydrofolate + NAD+ <=> 5,10-Methylenetetrahydrofolate + Ammonia + CO2 + NADH + H+ (R01221, EC 1.4.1.27). Catalysed by glycine cleavage system P protein (glycine dehydrogenase): GLDC (109394572); dihydrolipoyl dehydrogenase: DLD (109372674); glycine cleavage system T protein (aminomethyltransferase): AMT (109376100); glycine cleavage system H protein: 109376439.

## Reaction sequence 6 (genes listed for only part of it)
1. Ammonia <=> L-Glutamine. ATP + L-Glutamate + Ammonia <=> ADP + Orthophosphate + L-Glutamine (R00253, EC 6.3.1.2). Catalysed by glutamine synthetase: GLUL (109379162).
2. L-Glutamine <=> Carbamoyl phosphate. 2 ATP + L-Glutamine + HCO3- + H2O <=> 2 ADP + Orthophosphate + L-Glutamate + Carbamoyl phosphate (R00575, EC 6.3.5.5). Catalysed by carbamoyl-phosphate synthase / aspartate carbamoyltransferase / dihydroorotase: CAD (109380279).
3. Carbamoyl phosphate <=> L-Citrulline. Carbamoyl phosphate + L-Ornithine <=> Orthophosphate + L-Citrulline (R01398, EC 2.1.3.3). Catalysed by ornithine carbamoyltransferase: OTC (109385958).
4. L-Citrulline <=> N-(L-Arginino)succinate. ATP + L-Citrulline + L-Aspartate <=> AMP + Diphosphate + N-(L-Arginino)succinate (R01954, EC 6.3.4.5). Catalysed by argininosuccinate synthase: ASS1 (109380621).
5. N-(L-Arginino)succinate <=> L-Arginine. N-(L-Arginino)succinate <=> Fumarate + L-Arginine (R01086, EC 4.3.2.1). Catalysed by argininosuccinate lyase: ASL (109376918).
6. L-Arginine <=> CO2 + Ammonia. Reaction R13308. No gene is listed for this step.

## Reaction sequence 7 (genes listed for only part of it)
1. Acetyl-CoA + Oxaloacetate <=> Citrate. Citrate + CoA <=> Acetyl-CoA + H2O + Oxaloacetate (R00351, EC 2.3.3.1). Catalysed by citrate synthase: CS (109396896).
2. Citrate <=> cis-Aconitate. Citrate <=> cis-Aconitate + H2O (R01325, EC 4.2.1.3). Catalysed by aconitate hydratase: ACO1 (109376689), ACO2 (109392242).
3. cis-Aconitate <=> Isocitrate. Isocitrate <=> cis-Aconitate + H2O (R01900, EC 4.2.1.3). Catalysed by aconitate hydratase: ACO1, ACO2.
4. Isocitrate <=> Glyoxylate. Reaction R00479. No gene is listed for this step.
5. Acetyl-CoA + Glyoxylate => (S)-Malate. Reaction R00472 or R00473 then R10612. No gene is listed for this step.
6. (S)-Malate <=> Oxaloacetate. (S)-Malate + NAD+ <=> Oxaloacetate + NADH + H+ (R00342, EC 1.1.1.37). Catalysed by malate dehydrogenase: MDH1 (109378994); malate dehydrogenase: MDH2 (109385021).

## Further reactions
  Obtusifoliol <=> 4alpha-Methyl-5alpha-ergosta-8,14,24(28)-trien-3beta-ol. Obtusifoliol + 3 [Reduced NADPH---hemoprotein reductase] + 3 Oxygen <=> 4alpha-Methyl-5alpha-ergosta-8,14,24(28)-trien-3beta-ol + Formate + 3 [Oxidized NADPH---hemoprotein reductase] + 4 H2O (R05731, EC 1.14.14.154). Catalysed by sterol 14alpha-demethylase: CYP51A1.
  4alpha-Methyl-5alpha-ergosta-8,14,24(28)-trien-3beta-ol <=> 4alpha-Methylfecosterol. 4alpha-Methyl-5alpha-ergosta-8,14,24(28)-trien-3beta-ol + NADPH + H+ <=> 4alpha-Methylfecosterol + NADP+ (R07483, EC 1.3.1.70). Catalysed by Delta14-sterol reductase: TM7SF2.
  4alpha-Methylfecosterol <=> 24-Methylenelophenol (R07484, EC 5.3.3.5). Catalysed by cholestenol Delta-isomerase: EBP (109374804).
  Delta7-Avenasterol <=> 5-Dehydroavenasterol. Delta7-Avenasterol + 2 Ferrocytochrome b5 + Oxygen + 2 H+ <=> 5-Dehydroavenasterol + 2 Ferricytochrome b5 + 2 H2O (R07486, EC 1.14.19.20). Catalysed by Delta7-sterol 5-desaturase: SC5D.
  5-Dehydroavenasterol <=> Isofucosterol (R07487, EC 1.3.1.21). Catalysed by 7-dehydrocholesterol reductase: DHCR7 (109389313).
  Isofucosterol <=> beta-Sitosterol. Isofucosterol + NADPH + H+ <=> beta-Sitosterol + NADP+ (R07488, EC 1.3.1.-). Catalysed by Delta24-sterol reductase: DHCR24 (109372611).
  5-Dehydroepisterol <=> 24-Methylenecholesterol (R07492, EC 1.3.1.21). Catalysed by 7-dehydrocholesterol reductase: DHCR7.
  24-Methylenecholesterol <=> Campesterol. 24-Methylenecholesterol + NADPH + H+ <=> Campesterol + NADP+ (R07493, EC 1.3.1.-). Catalysed by Delta24-sterol reductase: DHCR24.
  OPC8-CoA <=> trans-2-Enoyl-OPC8-CoA. OPC8-CoA + FAD <=> trans-2-Enoyl-OPC8-CoA + FADH2 (R07888, EC 1.3.3.6). Catalysed by acyl-CoA oxidase: ACOX3 (109372914), ACOX1 (109383700).
  3-Oxo-OPC8-CoA <=> OPC6-CoA. OPC6-CoA + Acetyl-CoA <=> CoA + 3-Oxo-OPC8-CoA (R07891, EC 2.3.1.16). Catalysed by acetyl-CoA acyltransferase 1: ACAA1.
  OPC6-CoA <=> trans-2-Enoyl-OPC6-CoA. OPC6-CoA + FAD <=> trans-2-Enoyl-OPC6-CoA + FADH2 (R07892, EC 1.3.3.6). Catalysed by acyl-CoA oxidase: ACOX3, ACOX1.
  3-Oxo-OPC6-CoA <=> OPC4-CoA. OPC4-CoA + Acetyl-CoA <=> CoA + 3-Oxo-OPC6-CoA (R07895, EC 2.3.1.16). Catalysed by acetyl-CoA acyltransferase 1: ACAA1.
  OPC4-CoA <=> trans-2-Enoyl-OPC4-CoA. OPC4-CoA + FAD <=> trans-2-Enoyl-OPC4-CoA + FADH2 (R07896, EC 1.3.3.6). Catalysed by acyl-CoA oxidase: ACOX3, ACOX1.
  3-Oxo-OPC4-CoA <=> (+)-7-Isojasmonic acid CoA. (+)-7-Isojasmonic acid CoA + Acetyl-CoA <=> CoA + 3-Oxo-OPC4-CoA (R07899, EC 2.3.1.16). Catalysed by acetyl-CoA acyltransferase 1: ACAA1.
  3-Methyl-2-oxobutanoic acid <=> L-Valine. L-Valine + 2-Oxoglutarate <=> 3-Methyl-2-oxobutanoic acid + L-Glutamate (R01214, EC 2.6.1.42). Catalysed by branched-chain amino acid aminotransferase: BCAT1 (109389263), BCAT2 (109391073).
  (S)-3-Methyl-2-oxopentanoic acid <=> L-Isoleucine. L-Isoleucine + 2-Oxoglutarate <=> (S)-3-Methyl-2-oxopentanoic acid + L-Glutamate (R02199, EC 2.6.1.42). Catalysed by branched-chain amino acid aminotransferase: BCAT1, BCAT2.
  L-Glutamate <=> L-Glutamyl-tRNA(Glu). tRNA(Glu) + L-Glutamate + ATP <=> L-Glutamyl-tRNA(Glu) + Diphosphate + AMP (R05578, EC 6.1.1.17). Catalysed by glutamyl-tRNA synthetase: 109386538; bifunctional glutamyl/prolyl-tRNA synthetase: EPRS1 (109381193).
  Riboflavin <=> FMN. ATP + Riboflavin <=> ADP + FMN (R00549, EC 2.7.1.26). Catalysed by riboflavin kinase: RFK (109375138).
  FMN <=> FAD. ATP + FMN <=> Diphosphate + FAD (R00161, EC 2.7.7.2). Catalysed by FAD synthetase: FLAD1 (109393459).
  4-Hydroxybenzoate + all-trans-Polyprenyl diphosphate <=> 4-Hydroxy-3-polyprenylbenzoate. all-trans-Polyprenyl diphosphate + 4-Hydroxybenzoate <=> 4-Hydroxy-3-polyprenylbenzoate + Diphosphate (R05000, EC 2.5.1.39). Catalysed by 4-hydroxybenzoate polyprenyltransferase: COQ2 (109387918).
  2-Methoxy-6-all-trans-polyprenyl-1,4-benzoquinol <=> 5-Methoxy-2-methyl-3-(all-trans-polyprenyl)benzene-1,4-diol. S-Adenosyl-L-methionine + 2-Methoxy-6-all-trans-polyprenyl-1,4-benzoquinol <=> S-Adenosyl-L-homocysteine + 5-Methoxy-2-methyl-3-(all-trans-polyprenyl)benzene-1,4-diol (R09737, EC 2.1.1.201). Catalysed by 2-methoxy-6-polyprenyl-1,4-benzoquinol methylase: COQ5 (109386201).
  5-Methoxy-2-methyl-3-(all-trans-polyprenyl)benzene-1,4-diol <=> 3-Demethylubiquinol. 5-Methoxy-2-methyl-3-(all-trans-polyprenyl)benzene-1,4-diol + Reduced acceptor + Oxygen <=> 3-Demethylubiquinol + Acceptor + H2O (R12067, EC 1.14.99.60). Catalysed by 3-demethoxyubiquinol 3-hydroxylase: COQ7 (109395682).
  D-Fructose 6-phosphate <=> D-Mannose 6-phosphate. D-Mannose 6-phosphate <=> D-Fructose 6-phosphate (R00772, EC 5.3.1.8). Catalysed by mannose-6-phosphate isomerase: MPI (109396276).
  D-Mannose 6-phosphate <=> D-Mannose 1-phosphate (R01818, EC 5.4.2.8). Catalysed by phosphomannomutase: PMM1 (109392259), PMM2 (109395270).
  D-Mannose 1-phosphate <=> GDP-mannose. GTP + D-Mannose 1-phosphate <=> Diphosphate + GDP-mannose (R00885, EC 2.7.7.13). Catalysed by mannose-1-phosphate guanylyltransferase: GMPPB (109376023), GMPPA (109380581).
  L-Galactose <=> L-Galactono-1,4-lactone. L-Galactose + NAD+ <=> L-Galactono-1,4-lactone + NADH + H+ (R07675, EC 1.1.1.122). Catalysed by D-threo-aldose 1-dehydrogenase: HSD17B14 (109391075).
  L-Methionine <=> S-Adenosyl-L-methionine. Orthophosphate + Diphosphate + S-Adenosyl-L-methionine <=> ATP + L-Methionine + H2O (R00177, EC 2.5.1.6). Catalysed by S-adenosylmethionine synthetase: MAT2A (109371335), MAT2B (109375540), MAT1A (109377227).
  L-Tryptophan <=> Tryptamine. L-Tryptophan <=> Tryptamine + CO2 (R00685, EC 4.1.1.105, 4.1.1.28). Catalysed by aromatic-L-amino-acid/L-tryptophan decarboxylase: DDC (109388356).
  Amylose <=> Starch (R02110, EC 2.4.1.18). Catalysed by 1,4-alpha-glucan branching enzyme: GBE1 (109376005).
  L-Aspartate <=> beta-Alanine. L-Aspartate <=> beta-Alanine + CO2 (R00489, EC 4.1.1.11, 4.1.1.15). Catalysed by glutamate decarboxylase: GAD2 (109375485), GAD1 (109390379); sulfinoalanine decarboxylase / aspartate 1-decarboxylase: CSAD (109391788), GADL1 (109394434).
  dTDP-glucose <=> dTDP-4-oxo-6-deoxy-D-glucose. dTDP-glucose <=> dTDP-4-oxo-6-deoxy-D-glucose + H2O (R06513, EC 4.2.1.46). Catalysed by dTDP-glucose 4,6-dehydratase: TGDS (109395409).
  Phenylpyruvate <=> L-Phenylalanine. L-Phenylalanine + 2-Oxoglutarate <=> Phenylpyruvate + L-Glutamate (R00694, EC 2.6.1.1, 2.6.1.5). Catalysed by tyrosine aminotransferase: TAT (109390344); aspartate aminotransferase, cytoplasmic: GOT1 (109379693), GOT1L1 (109393578); aspartate aminotransferase, mitochondrial: GOT2 (109394433).
  24-Methylenecholesterol <=> 24-epi-Campesterol. 24-Methylenecholesterol + NADPH + H+ <=> 24-epi-Campesterol + NADP+ (R11096, EC 1.3.1.-). Catalysed by Delta24-sterol reductase: DHCR24.
  trans,trans-Farnesyl diphosphate <=> ditrans,polycis-Polyprenyl diphosphate. trans,trans-Farnesyl diphosphate + n Isopentenyl diphosphate <=> ditrans,polycis-Polyprenyl diphosphate + n Diphosphate (R05556, EC 2.5.1.87). Catalysed by ditrans,polycis-polyprenyl diphosphate synthase: DHDDS (109386757); dehydrodolichyl diphosphate syntase complex subunit NUS1: NUS1 (109396468).
  trans,trans-Farnesyl diphosphate <=> all-trans-Decaprenyl diphosphate. trans,trans-Farnesyl diphosphate + 7 Isopentenyl diphosphate <=> all-trans-Decaprenyl diphosphate + 7 Diphosphate (R09249, EC 2.5.1.91). Catalysed by decaprenyl-diphosphate synthase subunit 1: PDSS1 (109377690); decaprenyl-diphosphate synthase subunit 2: PDSS2 (109391435).
  trans,trans-Farnesyl diphosphate <=> S-Farnesyl protein. trans,trans-Farnesyl diphosphate + Protein-cysteine <=> S-Farnesyl protein + Diphosphate (R09844, EC 2.5.1.58). Catalysed by protein farnesyltransferase subunit beta: FNTB (109382065); protein farnesyltransferase/geranylgeranyltransferase type-1 subunit alpha: FNTA (109386282).
  S-Farnesyl protein <=> Protein C-terminal S-farnesyl-L-cysteine. S-Farnesyl protein + H2O <=> Protein C-terminal S-farnesyl-L-cysteine + Peptide (R09845, EC 3.4.24.84). Catalysed by STE24 endopeptidase: ZMPSTE24 (109383344); intramembrane prenyl-peptidase: RCE1 (109384200).
  Protein C-terminal S-farnesyl-L-cysteine <=> Protein C-terminal S-farnesyl-L-cysteine methyl ester. S-Adenosyl-L-methionine + Protein C-terminal S-farnesyl-L-cysteine <=> S-Adenosyl-L-homocysteine + Protein C-terminal S-farnesyl-L-cysteine methyl ester (R04496, EC 2.1.1.100). Catalysed by protein-S-isoprenylcysteine O-methyltransferase: ICMT (109392161).
  Farnesylcysteine <=> 2-trans,6-trans-Farnesal. Farnesylcysteine + Oxygen + H2O <=> 2-trans,6-trans-Farnesal + L-Cysteine + Hydrogen peroxide (R09562, EC 1.8.3.5, 1.8.3.6). Catalysed by prenylcysteine oxidase / farnesylcysteine lyase: PCYOX1L (109371730), PCYOX1 (109385413).
  Lanosterol <=> 4,4-Dimethyl-5alpha-cholesta-8,14,24-trien-3beta-ol. Lanosterol + 6 Reduced ferredoxin + 6 H+ + 3 Oxygen <=> 4,4-Dimethyl-5alpha-cholesta-8,14,24-trien-3beta-ol + Formate + 6 Oxidized ferredoxin + 4 H2O (R12323, EC 1.14.15.36). Catalysed by sterol 14alpha-demethylase: CYP51A1.
  Zymosterol <=> 5alpha-Cholest-8-en-3beta-ol. Zymosterol + NADPH + H+ <=> 5alpha-Cholest-8-en-3beta-ol + NADP+ (R07498, EC 1.3.1.72). Catalysed by Delta24-sterol reductase: DHCR24.
  Acyl-carrier protein + Malonyl-CoA <=> Malonyl-[acyl-carrier protein]. Malonyl-CoA + Acyl-carrier protein <=> CoA + Malonyl-[acyl-carrier protein] (R01626, EC 2.3.1.39). Catalysed by [acyl-carrier-protein] S-malonyltransferase: MCAT (109371471).
  Acetyl-CoA + Oxaloacetate <=> Citrate. ATP + Citrate + CoA <=> ADP + Orthophosphate + Acetyl-CoA + Oxaloacetate (R00352, EC 2.3.3.8). Catalysed by ATP citrate (pro-S)-lyase: ACLY (109395729).
  Acetyl-CoA <=> Malonyl-CoA. ATP + Acetyl-CoA + HCO3- <=> ADP + Orthophosphate + Malonyl-CoA (R00742, EC 6.4.1.2). Catalysed by acetyl-CoA carboxylase / biotin carboxylase 2: ACACB (109386154); acetyl-CoA carboxylase / biotin carboxylase 1: ACACA (109379747).
  Acetaldehyde <=> Acetate. Acetaldehyde + NAD+ + H2O <=> Acetate + NADH + H+ (R00710, EC 1.2.1.3). Catalysed by aldehyde dehydrogenase (NAD+): ALDH3A2 (109382198), ALDH2 (109382254), ALDH1B1 (109386380), ALDH16A1 (109391108); aldehyde dehydrogenase family 9 member A1: ALDH9A1 (109385009); aldehyde dehydrogenase family 7 member A1: ALDH7A1 (109379078).
  Acetate <=> Acetyl-CoA. ATP + Acetate + CoA <=> AMP + Diphosphate + Acetyl-CoA (R00235, EC 6.2.1.1). Catalysed by acetyl-CoA synthetase: ACSS1 (109377169), ACSS2 (109389589).
  Propanoyl-CoA + Acetyl-CoA <=> 2-Methylacetoacetyl-CoA. Propanoyl-CoA + Acetyl-CoA <=> CoA + 2-Methylacetoacetyl-CoA (R00927, EC 2.3.1.16). Catalysed by acetyl-CoA acyltransferase 2: ACAA2; acetyl-CoA acyltransferase: HADHB; acetyl-CoA acyltransferase 1: ACAA1.
  cis-beta-D-Glucosyl-2-hydroxycinnamate <=> cis-2-Hydroxycinnamate. cis-beta-D-Glucosyl-2-hydroxycinnamate + H2O <=> cis-2-Hydroxycinnamate + D-Glucose (R04998, EC 3.2.1.21). Catalysed by beta-glucosidase: 109382696.
  Acetaldehyde <=> Acetate. Acetaldehyde + NADP+ + H2O <=> Acetate + NADPH + H+ (R00711, EC 1.2.1.5). Catalysed by aldehyde dehydrogenase (NAD(P)+): ALDH3A1 (109382162), ALDH3B1 (109384135), ALDH3B2 (109384136).
  Very-long-chain acyl-CoA + Malonyl-CoA <=> Very-long-chain 3-oxoacyl-CoA. Very-long-chain acyl-CoA + Malonyl-CoA <=> Very-long-chain 3-oxoacyl-CoA + CO2 + CoA (R10825, EC 2.3.1.199). Catalysed by elongation of very long chain fatty acids protein 6: ELOVL6 (109379485); elongation of very long chain fatty acids protein 2: ELOVL2 (109377448); elongation of very long chain fatty acids protein 5: ELOVL5 (109396355); elongation of very long chain fatty acids protein 1: ELOVL1 (109383409); elongation of very long chain fatty acids protein 3: ELOVL3 (109379595); elongation of very long chain fatty acids protein 4: ELOVL4 (109387807); elongation of very long chain fatty acids protein 7: ELOVL7 (109392870).
  Malonyl-CoA <=> Dodecanoyl-[acyl-carrier protein]. Malonyl-CoA + Acetyl-CoA <=> Dodecanoyl-[acyl-carrier protein] (R11671). Catalysed by [acyl-carrier-protein] S-malonyltransferase: MCAT.
  4-Hydroxybenzoate + all-trans-Nonaprenyl diphosphate <=> 3-Nonaprenyl-4-hydroxybenzoate. all-trans-Nonaprenyl diphosphate + 4-Hydroxybenzoate <=> Diphosphate + 3-Nonaprenyl-4-hydroxybenzoate (R07273, EC 2.5.1.39). Catalysed by 4-hydroxybenzoate polyprenyltransferase: COQ2.
  (9Z,12Z,15Z)-Octadecatrienoic acid <=> Stearidonic acid. (9Z,12Z,15Z)-Octadecatrienoic acid + Reduced acceptor + Oxygen <=> Stearidonic acid + Acceptor + 2 H2O (R07861, EC 1.14.19.-). Catalysed by acyl-CoA 6-desaturase (Delta-6 desaturase): FADS2 (109390019).
  L-Aspartate <=> Oxaloacetate. L-Aspartate + 2-Oxoglutarate <=> Oxaloacetate + L-Glutamate (R00355, EC 2.6.1.1). Catalysed by aspartate aminotransferase, cytoplasmic: GOT1, GOT1L1; aspartate aminotransferase, mitochondrial: GOT2.
  Pyruvate <=> Phosphoenolpyruvate. ATP + Pyruvate <=> ADP + Phosphoenolpyruvate (R00200, EC 2.7.1.40). Catalysed by pyruvate kinase: PKM (109391752); pyruvate kinase isozymes R/L: PKLR (109393365).

The pathway described above: Biosynthesis of secondary metabolites - Hipposideros armiger (great roundleaf bat)
KEGG pathway hai01110
Class: Pathway map
